One subsystem of v4.1.2 (Halion1/dFBA-Y.lipo), a genome-scale metabolic model of Yarrowia lipolytica: 68 reactions and 49 genes.

reaction | equation | compartment | EC | gene rule | PMID
3-methyl-2-oxobutanoate decarboxylase | 3-methyl-2-oxobutanoate + H+ -> CO2 + isobutyraldehyde | cytoplasm | 4.1.1.-, 4.1.1.1, 4.1.1.43, 4.1.1.74 | YALI0D06930g or YALI0D10131g | 12902239
aldehyde dehydrogenase (isobutyl alcohol, NAD) | H+ + isobutyraldehyde + NADH -> isobutanol + NAD | cytoplasm | 1.1.1.-, 1.1.1.1, 1.1.1.284 | YALI0A15147g or YALI0A16379g or YALI0D25630g or YALI0E07766g or YALI0E17787g or YALI0F09603g | 12702265
3-methyl-2-oxopentanoate decarboxylase | (S)-3-methyl-2-oxopentanoate + H+ -> 2-methylbutanal + CO2 | cytoplasm | 4.1.1.-, 4.1.1.1, 4.1.1.43, 4.1.1.74 | YALI0D06930g or YALI0D10131g | 12902239
aldehyde dehydrogenase (2-methylbutanol, NAD) | 2-methylbutanal + H+ + NADH -> 2-methylbutanol + NAD | cytoplasm | 1.1.1.-, 1.1.1.1, 1.1.1.284 | YALI0A15147g or YALI0A16379g or YALI0D25630g or YALI0E07766g or YALI0E17787g or YALI0F09603g | 12702265
aldehyde dehydrogenase (2-methylbutanol, NADP) | 2-methylbutanal + H+ + NADPH -> 2-methylbutanol + NADP(+) | cytoplasm | 1.1.1.-, 1.1.1.2 | YALI0A15906g or YALI0B07117g or YALI0B21780g or YALI0C09119g or YALI0C13508g or YALI0D04092g or YALI0E18348g or YALI0F06974g or YALI0F18590g | 12210903, 12423374
aldehyde dehydrogenase (acetaldehyde, NADP) | acetaldehyde + H2O + NADP(+) -> acetate + 2 H+ + NADPH | cytoplasm | 1.2.1.4 | YALI0C03025g or YALI0D07942g or YALI0E00264g or YALI0F04444g | 15256563
acetyl-CoA synthetase | acetate + ATP + CoA -> acetyl-CoA + AMP + diphosphate | cytoplasm | 6.2.1.1 | YALI0F05962g | 8910545
aldehyde dehydrogenase (indole-3-acetaldehyde, NADP) | H2O + indol-3-ylacetaldehyde + NADP(+) -> 2 H+ + indole-3-acetate + NADPH | cytoplasm | 1.2.1.4 | YALI0C03025g or YALI0D07942g or YALI0E00264g or YALI0F04444g | -
4-methyl-2-oxopentanoate decarboxylase | 4-methyl-2-oxopentanoate + H+ -> 3-methylbutanal + CO2 | cytoplasm | 4.1.1.- | YALI0D10131g | 12902239
aldehyde dehydrogenase (isoamyl alcohol, NAD) | 3-methylbutanal + H+ + NADH -> isoamylol + NAD | cytoplasm | 1.1.1.-, 1.1.1.1, 1.1.1.284 | YALI0A15147g or YALI0A16379g or YALI0D25630g or YALI0E07766g or YALI0E17787g or YALI0F09603g | 12702265
acetyl-CoA synthetase nuclear | ATP + CoA + acetate -> acetyl-CoA + AMP + diphosphate | nucleus | 6.2.1.1 | YALI0F05962g | 16857587
mitochondrial alcohol dehydrogenase | acetaldehyde + H+ + NADH -> ethanol + NAD | mitochondrion | 1.1.1.1 | YALI0A15147g or YALI0A16379g or YALI0D25630g or YALI0E07766g or YALI0E17787g | 12499363
aldehyde dehydrogenase (2-methylbutanol, NAD) | 2-methylbutanal + H+ + NADH -> 2-methylbutanol + NAD | mitochondrion | 1.1.1.1 | YALI0A15147g or YALI0A16379g or YALI0D25630g or YALI0E07766g or YALI0E17787g | 12499363
aldehyde dehydrogenase (2-phenylethanol, NAD) | H+ + NADH + phenylacetaldehyde -> 2-phenylethanol + NAD | cytoplasm | 1.1.1.-, 1.1.1.1, 1.1.1.284 | YALI0A15147g or YALI0A16379g or YALI0D25630g or YALI0E07766g or YALI0E17787g or YALI0F09603g | 12702265
aldehyde dehydrogenase (2-phenylethanol, NAD) | H+ + NADH + phenylacetaldehyde -> 2-phenylethanol + NAD | mitochondrion | 1.1.1.1 | YALI0A15147g or YALI0A16379g or YALI0D25630g or YALI0E07766g or YALI0E17787g | 12499363
aldehyde dehydrogenase (3-aminopropanal, NAD) | H2O + NAD + 3-aminopropanal -> beta-alanine + 2 H+ + NADH | cytoplasm | 1.2.1.3 | YALI0C03025g or YALI0D07942g or YALI0E00264g or YALI0F04444g | 12586697
aldehyde dehydrogenase (acetylaldehyde, NAD) | acetaldehyde + H2O + NAD -> acetate + 2 H+ + NADH | mitochondrion | 1.2.1.5 | YALI0C03025g or YALI0D07942g or YALI0E00264g or YALI0F04444g | 15256563
acetyl-CoA synthetase | acetate + ATP + CoA -> acetyl-CoA + AMP + diphosphate | mitochondrion | 6.2.1.1 | YALI0F05962g | -
aldehyde dehydrogenase (acetylaldehyde, NADP) | acetaldehyde + H2O + NADP(+) -> acetate + 2 H+ + NADPH | mitochondrion | 1.2.1.5 | YALI0C03025g or YALI0D07942g or YALI0E00264g or YALI0F04444g | 15256563
aldehyde dehydrogenase (indole-3-acetaldehyde, NAD) | H2O + indol-3-ylacetaldehyde + NAD -> 2 H+ + indole-3-acetate + NADH | mitochondrion | 1.2.1.5 | YALI0C03025g or YALI0D07942g or YALI0E00264g or YALI0F04444g | -
aldehyde dehydrogenase (indole-3-acetaldehyde, NADP) | H2O + indol-3-ylacetaldehyde + NADP(+) -> 2 H+ + indole-3-acetate + NADPH | mitochondrion | 1.2.1.5 | YALI0C03025g or YALI0D07942g or YALI0E00264g or YALI0F04444g | 9675847
aldehyde dehydrogenase (isoamyl alcohol, NAD) | 3-methylbutanal + H+ + NADH -> isoamylol + NAD | mitochondrion | 1.1.1.1 | YALI0A15147g or YALI0A16379g or YALI0D25630g or YALI0E07766g or YALI0E17787g | 12499363
aldehyde dehydrogenase (isobutyl alcohol, NAD) | H+ + isobutyraldehyde + NADH -> isobutanol + NAD | mitochondrion | 1.1.1.1 | YALI0A15147g or YALI0A16379g or YALI0D25630g or YALI0E07766g or YALI0E17787g | 12499363
aldehyde dehydrogenase (phenylacetaldehyde, NAD) | H2O + NAD + phenylacetaldehyde -> 2 H+ + NADH + phenylacetic acid | cytoplasm | 1.2.1.3 | YALI0C03025g or YALI0D07942g or YALI0E00264g or YALI0F04444g | 8801420
aldehyde dehydrogenase (tryptophol, NAD) | H+ + indol-3-ylacetaldehyde + NADH -> NAD + tryptophol | mitochondrion | 1.1.1.1 | YALI0A15147g or YALI0A16379g or YALI0D25630g or YALI0E07766g or YALI0E17787g | 12499363
Aminobutyraldehyde dehydrogenase | 4-aminobutanal + H2O + NAD -> gamma-aminobutyrate + 2 H+ + NADH | mitochondrion | 1.2.1.5 | YALI0C03025g or YALI0D07942g or YALI0E00264g or YALI0F04444g | -
D-fructose 1-phosphate D-glyceraldehyde-3-phosphate-lyase | D-fructose 1-phosphate <-> D-glyceraldehyde + dihydroxyacetone phosphate | cytoplasm | 4.1.2.13 | YALI0E26004g | -
fructose-bisphosphate aldolase | D-fructose 1,6-bisphosphate <-> dihydroxyacetone phosphate + glyceraldehyde 3-phosphate | cytoplasm | 4.1.2.13 | YALI0E26004g | 8435847
sedoheptulose 1,7-bisphosphate D-glyceraldehyde-3-phosphate-lyase | sedoheptulose 1,7-bisphosphate <-> D-erythrose 4-phosphate + dihydroxyacetone phosphate | cytoplasm | 4.1.2.13 | YALI0E26004g | -
triose-phosphate isomerase | dihydroxyacetone phosphate <-> glyceraldehyde 3-phosphate | cytoplasm | 5.3.1.1 | YALI0F05214g | 6759603
glyceraldehyde-3-phosphate dehydrogenase | glyceraldehyde 3-phosphate + NAD + phosphate <-> 1,3-bisphospho-D-glycerate + H+ + NADH | cytoplasm | 1.2.1.12 | YALI0C06369g | 3905788
diphosphoglyceromutase | 1,3-bisphospho-D-glycerate <-> 2,3-bisphospho-D-glyceric acid + H+ | cytoplasm | 5.4.2.11 | YALI0B02728g | 6313356
phosphoglycerate kinase | 1,3-bisphospho-D-glycerate + ADP -> 3-phosphoglycerate + ATP | cytoplasm | 2.7.2.3 | YALI0D12400g | 6347186
phosphoglycerate mutase | 3-phosphoglycerate <-> 2-phospho-D-glyceric acid | cytoplasm | 5.4.2.11 | YALI0B02728g | 3033435
enolase | 2-phospho-D-glyceric acid <-> H2O + phosphoenolpyruvate | cytoplasm | 4.2.1.11 | YALI0F16819g | 7520111
pyruvate kinase | ADP + H+ + phosphoenolpyruvate -> ATP + pyruvate | cytoplasm | 2.7.1.40 | YALI0F09185g | 6185493
pyruvate decarboxylase | H+ + pyruvate -> acetaldehyde + CO2 | cytoplasm | 4.1.1.-, 4.1.1.1, 4.1.1.43, 4.1.1.74 | YALI0D06930g or YALI0D10131g | -
acetaldehyde condensation | 2 acetaldehyde -> (R)-acetoin | cytoplasm | 4.1.1.-, 4.1.1.1, 4.1.1.43, 4.1.1.74 | YALI0D06930g or YALI0D10131g | 12902239
pyruvate decarboxylase (acetoin-forming) | acetaldehyde + H+ + pyruvate -> (R)-acetoin + CO2 | cytoplasm | 4.1.1.-, 4.1.1.1, 4.1.1.43, 4.1.1.74 | YALI0D06930g or YALI0D10131g | 12902239
alcohol dehydrogenase, (acetaldehyde to ethanol) | acetaldehyde + H+ + NADH -> ethanol + NAD | cytoplasm | 1.1.1.1 | YALI0A15147g or YALI0A16379g or YALI0D25630g or YALI0E07766g or YALI0E17787g | 12499363
alcohol dehydrogenase (ethanol to acetaldehyde) | ethanol + NAD -> acetaldehyde + H+ + NADH | cytoplasm | 1.1.1.1 | YALI0A15147g or YALI0A16379g or YALI0D25630g or YALI0E07766g or YALI0E17787g | 12702265
acetaldehyde dehydrogenase | acetaldehyde + H2O + NAD -> acetate + H+ + NADH | cytoplasm | 1.2.1.3 | YALI0C03025g or YALI0D07942g or YALI0E00264g or YALI0F04444g | -
formaldehyde dehydrogenase | formaldehyde + glutathione + NAD -> H+ + NADH + S-formylglutathione | cytoplasm | 1.1.1.-, 1.1.1.1, 1.1.1.284 | YALI0F09603g | -
glycine cleavage system | L-glycine + NAD + THF -> 5,10-methylenetetrahydrofolate + ammonium + CO2 + NADH | mitochondrion | 1.4.4.2, 1.8.1.4, 2.1.2.10 | YALI0E00242g and YALI0F02849g and YALI0D20768g and YALI0A09856g | -
hexokinase (D-fructose:ATP) | ATP + D-fructose -> ADP + D-fructose 6-phosphate + H+ | cytoplasm | 2.7.1.1 | YALI0B22308g | -
glucose-6-phosphate isomerase | D-glucose 6-phosphate <-> D-fructose 6-phosphate | cytoplasm | 5.3.1.9 | YALI0F07711g | 8435847
phosphofructokinase | ATP + D-fructose 6-phosphate -> ADP + D-fructose 1,6-bisphosphate + H+ | cytoplasm | 2.7.1.11 | YALI0D16357g and YALI0D16357g | 3007939
fructose-bisphosphatase | D-fructose 1,6-bisphosphate + H2O -> D-fructose 6-phosphate + phosphate | cytoplasm | 3.1.3.11 | YALI0A15972g | -
hexokinase (D-glucose:ATP) | ATP + D-glucose -> ADP + D-glucose 6-phosphate + H+ | cytoplasm | 2.7.1.1, 2.7.1.2 | YALI0B22308g or YALI0E15488g | 6394965
phosphoglucomutase | D-glucose 6-phosphate <-> D-glucose 1-phosphate | cytoplasm | 5.4.2.2 | YALI0E02090g | 18042468, 8119301
hexokinase (D-mannose:ATP) | ATP + D-mannose -> ADP + D-mannose 6-phosphate + H+ | cytoplasm | 2.7.1.1 | YALI0B22308g | -
indole-3-pyruvate decarboxylase | H+ + indole-3-pyruvate -> CO2 + indol-3-ylacetaldehyde | cytoplasm | 4.1.1.-, 4.1.1.1, 4.1.1.43, 4.1.1.74 | YALI0D06930g or YALI0D10131g | 12902239
aldehyde dehydrogenase (tryptophol, NAD) | H+ + indol-3-ylacetaldehyde + NADH -> NAD + tryptophol | cytoplasm | 1.1.1.-, 1.1.1.1, 1.1.1.284 | YALI0A15147g or YALI0A16379g or YALI0D25630g or YALI0E07766g or YALI0E17787g or YALI0F09603g | 12702265
phosphoenolpyruvate carboxykinase | ATP + oxaloacetate -> ADP + CO2 + phosphoenolpyruvate | cytoplasm | 4.1.1.49 | YALI0C16995g | -
phosphopentomutase | alpha-D-ribose 1-phosphate <-> ribose-5-phosphate | cytoplasm | 5.4.2.2, 5.4.2.7 | YALI0E02090g or YALI0E02244g | -
pyruvate dehydrogenase | CoA + NAD + pyruvate -> acetyl-CoA + CO2 + NADH | mitochondrion | 1.2.4.1, 1.8.1.4, 2.3.1.12 | YALI0E27005g and YALI0F20702g and YALI0D20768g and YALI0B09845g and YALI0D23683g | 8433986
tetrahydrofolate aminomethyltransferase | 5,10-methenyl-THF + H2O -> 5-formyltetrahydrofolic acid + H+ | mitochondrion | 1.4.4.2, 1.8.1.4, 2.1.2.10 | YALI0E00242g and YALI0F02849g and YALI0D20768g and YALI0A09856g | -
UDPglucose 4-epimerase | UDP-D-glucose <-> UDP-D-galactose | cytoplasm | 5.1.3.2, 5.1.3.3 | YALI0E26829g | -
glycine-cleavage complex (lipoamide) | H+ + L-glycine + lipoamide -> CO2 + S(8)-aminomethyldihydrolipoamide | mitochondrion | 1.4.4.2, 1.8.1.4, 2.1.2.10 | YALI0E00242g and YALI0F02849g and YALI0D20768g and YALI0A09856g | -
glycine-cleavage system (lipoamide) | S(8)-aminomethyldihydrolipoamide + THF -> 5,10-methylenetetrahydrofolate + ammonium + dihydrolipoamide | mitochondrion | 1.4.4.2, 1.8.1.4, 2.1.2.10 | YALI0E00242g and YALI0F02849g and YALI0D20768g and YALI0A09856g | -
glycine-cleavage complex (lipoamide) | dihydrolipoamide + NAD -> H+ + lipoamide + NADH | mitochondrion | 1.2.4.2, 1.4.4.2, 1.8.1.4, 2.1.2.10, 2.3.1.61 | YALI0E00242g and YALI0F02849g and YALI0D20768g and YALI0A09856g | -
oxoglutarate dehydrogenase (lipoamide) | 2-oxoglutarate + H+ + lipoamide -> CO2 + S(8)-succinyldihydrolipoamide | mitochondrion | 1.2.4.2, 1.8.1.4, 2.3.1.61 | YALI0E16929g and YALI0D20768g and YALI0E33517g | 10224250
oxoglutarate dehydrogenase (dihydrolipoamide S-succinyltransferase) | CoA + S(8)-succinyldihydrolipoamide -> dihydrolipoamide + succinyl-CoA | mitochondrion | 1.2.4.2, 1.8.1.4, 2.3.1.61 | YALI0E16929g and YALI0D20768g and YALI0E33517g | 2178788
glycine-cleavage complex (lipoylprotein) | H+ + L-glycine + lipoylprotein -> CO2 + S(8)-aminomethyldihydrolipoylprotein | mitochondrion | 1.4.4.2, 1.8.1.4, 2.1.2.10 | YALI0E00242g and YALI0F02849g and YALI0D20768g and YALI0A09856g | -
glycine-cleavage complex (lipoylprotein) | S(8)-aminomethyldihydrolipoylprotein + THF -> 5,10-methylenetetrahydrofolate + ammonium + dihydrolipoylprotein | mitochondrion | 1.4.4.2, 1.8.1.4, 2.1.2.10 | YALI0E00242g and YALI0F02849g and YALI0D20768g and YALI0A09856g | -
glycine-cleavage complex (lipoylprotein) | dihydrolipoylprotein + NAD -> H+ + lipoylprotein + NADH | mitochondrion | 1.4.4.2, 1.8.1.4, 2.1.2.10 | YALI0E00242g and YALI0F02849g and YALI0D20768g and YALI0A09856g | -
phosphofructokinase (s7p) | ATP + sedoheptulose 7-phosphate -> ADP + H+ + sedoheptulose 1,7-bisphosphate | cytoplasm | 2.7.1.11 | YALI0D16357g and YALI0D16357g | -
sedoheptulose bisphosphatase | sedoheptulose 1,7-bisphosphate -> phosphate + sedoheptulose 7-phosphate | cytoplasm | 3.1.3.37 | YALI0D09229g | 21663798, 22672422

Genes: YALI0D06930g, YALI0D10131g, YALI0F05962g, YALI0A15147g, YALI0A16379g, YALI0D25630g, YALI0E07766g, YALI0E17787g, YALI0F09603g, YALI0A15906g, YALI0B07117g, YALI0B21780g, YALI0C09119g, YALI0C13508g, YALI0D04092g, YALI0E18348g, YALI0F06974g, YALI0F18590g, YALI0C03025g, YALI0D07942g, YALI0E00264g, YALI0F04444g, YALI0E26004g, YALI0B02728g, YALI0F16819g, YALI0A15972g, YALI0F07711g, YALI0C06369g, YALI0E00242g, YALI0F02849g, YALI0D20768g, YALI0A09856g, YALI0B22308g, YALI0E15488g, YALI0E16929g, YALI0E33517g, YALI0C16995g, YALI0D16357g, YALI0E02090g, YALI0D12400g, YALI0E02244g, YALI0E27005g, YALI0F20702g, YALI0B09845g, YALI0D23683g, YALI0F09185g, YALI0F05214g, YALI0E26829g, YALI0D09229g

Subsystem: Glycolysis